Lactobacillus plantarum strain I61 (Tjmoutinho/Lactobacillus): Methane metabolism
Organism: Lactiplantibacillus plantarum
3 reactions and 5 genes.
The model file names no subsystems; reactions are grouped by the subsystem or pathway that their identifiers have in BiGG, VMH, KEGG or MetaCyc, so a group may be only a fragment of its pathway.

1. ATP:D-fructose-6-phosphate 1-phosphotransferase (rxn00545_c), EC 2.7.1.11
   ATP + D-fructose-6-phosphate ⇌ ADP + H+ + D-fructose-1,6-bisphosphate  (cytosol)
   Genes: 1590_._324_._peg_._1038 or (1590_._324_._peg_._1457 or 1590_._324_._peg_._2593)

2. D-Fructose-1,6-bisphosphate 1-phosphohydrolase (rxn00549_c), EC 3.1.3.11
   H2O + D-fructose-1,6-bisphosphate → Phosphate + D-fructose-6-phosphate  (cytosol)
   Genes: 1590_._324_._peg_._1612

3. D-fructose-1,6-bisphosphate D-glyceraldehyde-3-phosphate-lyase (glycerone-phosphate-forming) (rxn00786_c), EC 4.1.2.13
   D-fructose-1,6-bisphosphate ⇌ Glycerone-phosphate + Glyceraldehyde3-phosphate  (cytosol)
   Genes: 1590_._324_._peg_._1639